ecModel (SysBioChalmers/EnzymeConstrained_humanModels): Chondroitin / heparan sulfate biosynthesis
Organism: Homo sapiens
116 reactions and 25 genes.

reaction | equation | compartment | EC | gene rule | PMID
(No1) | L-serine [endoplasmic reticulum] + UDP-xylose [endoplasmic reticulum] + 0.0076523 prot_Q9H1B5 [extracellular] => UDP [endoplasmic reticulum] + Xyl-L-Ser [endoplasmic reticulum] | several | - | XYLT2 | -
(No1) | UDP-galactose [Golgi apparatus] + Xyl-L-Ser [Golgi apparatus] + 5.4616e-08 prot_Q9UBV7 [extracellular] => Gal-Xyl-L-Ser [Golgi apparatus] + UDP [Golgi apparatus] | several | - | B4GALT7 | -
(No1) | Gal-Xyl-L-Ser [Golgi apparatus] + UDP-galactose [Golgi apparatus] + 5.4616e-08 prot_Q96L58 [extracellular] => Gal2-Xyl-L-Ser [Golgi apparatus] + UDP [Golgi apparatus] | several | - | B3GALT6 | -
(No1) | Gal2-Xyl-L-Ser [Golgi apparatus] + UDP-glucuronate [Golgi apparatus] + 0.00013072 prot_O94766 [extracellular] => 3-beta-D-glucuronosyl-3-beta-D-galactosyl-4-beta-D-galactosyl-O-beta-D-xylosylprotein [Golgi apparatus] + UDP [Golgi apparatus] | several | - | B3GAT3 | -
(arm) | 3-beta-D-glucuronosyl-3-beta-D-galactosyl-4-beta-D-galactosyl-O-beta-D-xylosylprotein + UDP-N-acetyl-D-galactosamine => pmet_HMR_7206 | Golgi apparatus | - | CSGALNACT1 or CSGALNACT2 | -
(No1) | pmet_HMR_7206 [Golgi apparatus] + 8.0051e-05 prot_Q8TDX6 [extracellular] => chondroitin sulfate precursor (GalNAc-GlcA-(Gal)2-Xyl-L-Ser (protein)) [Golgi apparatus] + UDP [Golgi apparatus] | several | - | CSGALNACT1 | -
(arm) | chondroitin sulfate precursor (GalNAc-GlcA-(Gal)2-Xyl-L-Ser (protein)) + 2 PAPS => pmet_HMR_7491 | Golgi apparatus | - | CHST12 or CHST14 or CHST13 | -
(No1) | pmet_HMR_7491 [Golgi apparatus] + 55.5556 prot_Q9NRB3 [extracellular] => chondroitin sulfate A (GalNAc4S-GlcA), B (IdoA2S-GalNAc4S), and E (GalNAc4,6diS-GlcA), precursor 1 [Golgi apparatus] + 2 PAP [Golgi apparatus] | several | - | CHST12 | -
(No1) | chondroitin sulfate A (GalNAc4S-GlcA), B (IdoA2S-GalNAc4S), and E (GalNAc4,6diS-GlcA), precursor 1 [Golgi apparatus] + 2 PAPS [Golgi apparatus] + 1.0769 prot_Q9NS84 [extracellular] => chondroitin sulfate E (GalNAc4,6diS-GlcA), precursor 2 [Golgi apparatus] + 2 PAP [Golgi apparatus] | several | - | CHST7 | -
(arm) | chondroitin sulfate E (GalNAc4,6diS-GlcA), precursor 2 + UDP-glucuronate => pmet_HMR_7493 | Golgi apparatus | - | CHPF2 or CHPF or CHSY1 | -
(No1) | pmet_HMR_7493 [Golgi apparatus] + 5.0875e-08 prot_Q9P2E5 [extracellular] => chondroitin sulfate E (GalNAc4,6diS-GlcA), precursor 3 [Golgi apparatus] + UDP [Golgi apparatus] | several | - | CHPF2 | -
(arm) | chondroitin sulfate E (GalNAc4,6diS-GlcA), precursor 3 + UDP-N-acetylglucosamine => pmet_HMR_7494 | Golgi apparatus | - | CHPF or CHSY1 or CSGALNACT1 or CSGALNACT2 | -
(No1) | 0.002451 prot_Q8IZ52 [extracellular] + pmet_HMR_7494 [Golgi apparatus] => chondroitin sulfate E (GalNAc4,6diS-GlcA), precursor 4 [Golgi apparatus] + UDP [Golgi apparatus] | several | - | CHPF | -
(arm) | chondroitin sulfate E (GalNAc4,6diS-GlcA), precursor 4 + PAPS => pmet_HMR_7551 | Golgi apparatus | - | CHST12 or CHST14 or CHST13 | -
(No1) | 55.5556 prot_Q9NRB3 [extracellular] + pmet_HMR_7551 [Golgi apparatus] => chondroitin sulfate E (GalNAc4,6diS-GlcA), precursor 5a [Golgi apparatus] + PAP [Golgi apparatus] | several | - | CHST12 | -
(No1) | chondroitin sulfate E (GalNAc4,6diS-GlcA), precursor 5a [Golgi apparatus] + PAPS [Golgi apparatus] + 1.0769 prot_Q9NS84 [extracellular] => chondroitin sulfate E (GalNAc4,6diS-GlcA) proteoglycan [Golgi apparatus] + PAP [Golgi apparatus] | several | - | CHST7 | -
(No2) | 0.00053419 prot_Q8NCH0 [extracellular] + pmet_HMR_7551 [Golgi apparatus] => chondroitin sulfate E (GalNAc4,6diS-GlcA), precursor 5a [Golgi apparatus] + PAP [Golgi apparatus] | several | - | CHST14 | -
(No3) | 55.5556 prot_Q8NET6 [extracellular] + pmet_HMR_7551 [Golgi apparatus] => chondroitin sulfate E (GalNAc4,6diS-GlcA), precursor 5a [Golgi apparatus] + PAP [Golgi apparatus] | several | - | CHST13 | -
(arm) | chondroitin sulfate E (GalNAc4,6diS-GlcA), precursor 4 + PAPS => pmet_HMR_7552 | Golgi apparatus | - | CHST3 or CHST7 or CHST15 | -
(No1) | 1.0769 prot_Q7LGC8 [extracellular] + pmet_HMR_7552 [Golgi apparatus] => chondroitin sulfate E (GalNAc4,6diS-GlcA), precursor 5b [Golgi apparatus] + PAP [Golgi apparatus] | several | - | CHST3 | -
(No2) | 1.0769 prot_Q9NS84 [extracellular] + pmet_HMR_7552 [Golgi apparatus] => chondroitin sulfate E (GalNAc4,6diS-GlcA), precursor 5b [Golgi apparatus] + PAP [Golgi apparatus] | several | - | CHST7 | -
(No3) | 0.00053419 prot_Q7LFX5 [extracellular] + pmet_HMR_7552 [Golgi apparatus] => chondroitin sulfate E (GalNAc4,6diS-GlcA), precursor 5b [Golgi apparatus] + PAP [Golgi apparatus] | several | - | CHST15 | -
(No2) | 0.002451 prot_Q86X52 [extracellular] + pmet_HMR_7494 [Golgi apparatus] => chondroitin sulfate E (GalNAc4,6diS-GlcA), precursor 4 [Golgi apparatus] + UDP [Golgi apparatus] | several | - | CHSY1 | -
(No3) | 0.00029869 prot_Q8TDX6 [extracellular] + pmet_HMR_7494 [Golgi apparatus] => chondroitin sulfate E (GalNAc4,6diS-GlcA), precursor 4 [Golgi apparatus] + UDP [Golgi apparatus] | several | - | CSGALNACT1 | -
(No4) | 0.00029869 prot_Q8N6G5 [extracellular] + pmet_HMR_7494 [Golgi apparatus] => chondroitin sulfate E (GalNAc4,6diS-GlcA), precursor 4 [Golgi apparatus] + UDP [Golgi apparatus] | several | - | CSGALNACT2 | -
(No2) | pmet_HMR_7493 [Golgi apparatus] + 0.002451 prot_Q8IZ52 [extracellular] => chondroitin sulfate E (GalNAc4,6diS-GlcA), precursor 3 [Golgi apparatus] + UDP [Golgi apparatus] | several | - | CHPF | -
(No3) | pmet_HMR_7493 [Golgi apparatus] + 0.002451 prot_Q86X52 [extracellular] => chondroitin sulfate E (GalNAc4,6diS-GlcA), precursor 3 [Golgi apparatus] + UDP [Golgi apparatus] | several | - | CHSY1 | -
(arm) | chondroitin sulfate A (GalNAc4S-GlcA), B (IdoA2S-GalNAc4S), and E (GalNAc4,6diS-GlcA), precursor 1 + UDP-glucuronate => pmet_HMR_7495 | Golgi apparatus | - | CHPF2 or CHPF or CHSY1 | -
(No1) | 5.0875e-08 prot_Q9P2E5 [extracellular] + pmet_HMR_7495 [Golgi apparatus] => chondroitin sulfate A (GalNAc4S-GlcA) and B (IdoA2S-GalNAc4S), precursor 2 [Golgi apparatus] + UDP [Golgi apparatus] | several | - | CHPF2 | -
(arm) | chondroitin sulfate A (GalNAc4S-GlcA) and B (IdoA2S-GalNAc4S), precursor 2 + UDP-N-acetylglucosamine => pmet_HMR_7496 | Golgi apparatus | - | CHPF or CHSY1 or CSGALNACT1 or CSGALNACT2 | -
(No1) | 0.002451 prot_Q8IZ52 [extracellular] + pmet_HMR_7496 [Golgi apparatus] => chondroitin sulfate A (GalNAc4S-GlcA) and B (IdoA2S-GalNAc4S), precursor 3 [Golgi apparatus] + UDP [Golgi apparatus] | several | - | CHPF | -
HMR_7497 | chondroitin sulfate A (GalNAc4S-GlcA) and B (IdoA2S-GalNAc4S), precursor 3 => chondroitin sulfate B (IdoA2S-GalNAc4S), precursor 4 | Golgi apparatus | - | - | -
(arm) | chondroitin sulfate B (IdoA2S-GalNAc4S), precursor 4 + PAPS => pmet_HMR_7509 | Golgi apparatus | - | CHST12 or CHST14 or CHST13 | -
(No1) | 55.5556 prot_Q9NRB3 [extracellular] + pmet_HMR_7509 [Golgi apparatus] => chondroitin sulfate B (IdoA2S-GalNAc4s), precursor 5 [Golgi apparatus] + PAP [Golgi apparatus] | several | - | CHST12 | -
(No2) | 0.00053419 prot_Q8NCH0 [extracellular] + pmet_HMR_7509 [Golgi apparatus] => chondroitin sulfate B (IdoA2S-GalNAc4s), precursor 5 [Golgi apparatus] + PAP [Golgi apparatus] | several | - | CHST14 | -
(No3) | 55.5556 prot_Q8NET6 [extracellular] + pmet_HMR_7509 [Golgi apparatus] => chondroitin sulfate B (IdoA2S-GalNAc4s), precursor 5 [Golgi apparatus] + PAP [Golgi apparatus] | several | - | CHST13 | -
(arm) | chondroitin sulfate A (GalNAc4S-GlcA) and B (IdoA2S-GalNAc4S), precursor 3 + PAPS => pmet_HMR_7498 | Golgi apparatus | - | CHST12 or CHST14 or CHST13 | -
(No1) | 55.5556 prot_Q9NRB3 [extracellular] + pmet_HMR_7498 [Golgi apparatus] => chondroitin sulfate A (GalNAc4S-GlcA) proteoglycan [Golgi apparatus] + PAP [Golgi apparatus] | several | - | CHST12 | -
(No2) | 0.00053419 prot_Q8NCH0 [extracellular] + pmet_HMR_7498 [Golgi apparatus] => chondroitin sulfate A (GalNAc4S-GlcA) proteoglycan [Golgi apparatus] + PAP [Golgi apparatus] | several | - | CHST14 | -
(No3) | 55.5556 prot_Q8NET6 [extracellular] + pmet_HMR_7498 [Golgi apparatus] => chondroitin sulfate A (GalNAc4S-GlcA) proteoglycan [Golgi apparatus] + PAP [Golgi apparatus] | several | - | CHST13 | -
(No2) | 0.002451 prot_Q86X52 [extracellular] + pmet_HMR_7496 [Golgi apparatus] => chondroitin sulfate A (GalNAc4S-GlcA) and B (IdoA2S-GalNAc4S), precursor 3 [Golgi apparatus] + UDP [Golgi apparatus] | several | - | CHSY1 | -
(No3) | 0.00029869 prot_Q8TDX6 [extracellular] + pmet_HMR_7496 [Golgi apparatus] => chondroitin sulfate A (GalNAc4S-GlcA) and B (IdoA2S-GalNAc4S), precursor 3 [Golgi apparatus] + UDP [Golgi apparatus] | several | - | CSGALNACT1 | -
(No4) | 0.00029869 prot_Q8N6G5 [extracellular] + pmet_HMR_7496 [Golgi apparatus] => chondroitin sulfate A (GalNAc4S-GlcA) and B (IdoA2S-GalNAc4S), precursor 3 [Golgi apparatus] + UDP [Golgi apparatus] | several | - | CSGALNACT2 | -
(No2) | 0.002451 prot_Q8IZ52 [extracellular] + pmet_HMR_7495 [Golgi apparatus] => chondroitin sulfate A (GalNAc4S-GlcA) and B (IdoA2S-GalNAc4S), precursor 2 [Golgi apparatus] + UDP [Golgi apparatus] | several | - | CHPF | -
(No3) | 0.002451 prot_Q86X52 [extracellular] + pmet_HMR_7495 [Golgi apparatus] => chondroitin sulfate A (GalNAc4S-GlcA) and B (IdoA2S-GalNAc4S), precursor 2 [Golgi apparatus] + UDP [Golgi apparatus] | several | - | CHSY1 | -
(No2) | pmet_HMR_7491 [Golgi apparatus] + 0.00053419 prot_Q8NCH0 [extracellular] => chondroitin sulfate A (GalNAc4S-GlcA), B (IdoA2S-GalNAc4S), and E (GalNAc4,6diS-GlcA), precursor 1 [Golgi apparatus] + 2 PAP [Golgi apparatus] | several | - | CHST14 | -
(No3) | pmet_HMR_7491 [Golgi apparatus] + 55.5556 prot_Q8NET6 [extracellular] => chondroitin sulfate A (GalNAc4S-GlcA), B (IdoA2S-GalNAc4S), and E (GalNAc4,6diS-GlcA), precursor 1 [Golgi apparatus] + 2 PAP [Golgi apparatus] | several | - | CHST13 | -
(arm) | chondroitin sulfate precursor (GalNAc-GlcA-(Gal)2-Xyl-L-Ser (protein)) + 2 PAPS => pmet_HMR_7519 | Golgi apparatus | - | CHST3 or CHST7 or CHST15 | -
(No1) | pmet_HMR_7519 [Golgi apparatus] + 1.0769 prot_Q7LGC8 [extracellular] => chondroitin sulfate C (GalNAc6S-GlcA) and D (GlcNAc6S-GlcA2S), precursor 1 [Golgi apparatus] + 2 PAP [Golgi apparatus] | several | - | CHST3 | -
(arm) | chondroitin sulfate C (GalNAc6S-GlcA) and D (GlcNAc6S-GlcA2S), precursor 1 + UDP-glucuronate => pmet_HMR_7520 | Golgi apparatus | - | CHPF2 or CHPF or CHSY1 | -
(No1) | 5.0875e-08 prot_Q9P2E5 [extracellular] + pmet_HMR_7520 [Golgi apparatus] => chondroitin sulfate C (GalNAc6S-GlcA), precursor 2 [Golgi apparatus] + UDP [Golgi apparatus] | several | - | CHPF2 | -
(arm) | chondroitin sulfate C (GalNAc6S-GlcA), precursor 2 + UDP-N-acetylglucosamine => pmet_HMR_7521 | Golgi apparatus | - | CHPF or CHSY1 or CSGALNACT1 or CSGALNACT2 | -
(No1) | 0.002451 prot_Q8IZ52 [extracellular] + pmet_HMR_7521 [Golgi apparatus] => chondroitin sulfate C (GalNAc6S-GlcA), precursor 3 [Golgi apparatus] + UDP [Golgi apparatus] | several | - | CHPF | -
(arm) | chondroitin sulfate C (GalNAc6S-GlcA), precursor 3 + PAPS => pmet_HMR_7522 | Golgi apparatus | - | CHST3 or CHST7 or CHST15 | -
(No1) | 1.0769 prot_Q7LGC8 [extracellular] + pmet_HMR_7522 [Golgi apparatus] => chondroitin sulfate C (GalNAc6S-GlcA) proteoglycan [Golgi apparatus] + PAP [Golgi apparatus] | several | - | CHST3 | -
(No2) | 1.0769 prot_Q9NS84 [extracellular] + pmet_HMR_7522 [Golgi apparatus] => chondroitin sulfate C (GalNAc6S-GlcA) proteoglycan [Golgi apparatus] + PAP [Golgi apparatus] | several | - | CHST7 | -
(No3) | 0.00053419 prot_Q7LFX5 [extracellular] + pmet_HMR_7522 [Golgi apparatus] => chondroitin sulfate C (GalNAc6S-GlcA) proteoglycan [Golgi apparatus] + PAP [Golgi apparatus] | several | - | CHST15 | -
(No2) | 0.002451 prot_Q86X52 [extracellular] + pmet_HMR_7521 [Golgi apparatus] => chondroitin sulfate C (GalNAc6S-GlcA), precursor 3 [Golgi apparatus] + UDP [Golgi apparatus] | several | - | CHSY1 | -
(No3) | 0.00029869 prot_Q8TDX6 [extracellular] + pmet_HMR_7521 [Golgi apparatus] => chondroitin sulfate C (GalNAc6S-GlcA), precursor 3 [Golgi apparatus] + UDP [Golgi apparatus] | several | - | CSGALNACT1 | -
(No4) | 0.00029869 prot_Q8N6G5 [extracellular] + pmet_HMR_7521 [Golgi apparatus] => chondroitin sulfate C (GalNAc6S-GlcA), precursor 3 [Golgi apparatus] + UDP [Golgi apparatus] | several | - | CSGALNACT2 | -
(No2) | 0.002451 prot_Q8IZ52 [extracellular] + pmet_HMR_7520 [Golgi apparatus] => chondroitin sulfate C (GalNAc6S-GlcA), precursor 2 [Golgi apparatus] + UDP [Golgi apparatus] | several | - | CHPF | -
(No3) | 0.002451 prot_Q86X52 [extracellular] + pmet_HMR_7520 [Golgi apparatus] => chondroitin sulfate C (GalNAc6S-GlcA), precursor 2 [Golgi apparatus] + UDP [Golgi apparatus] | several | - | CHSY1 | -
(No1) | chondroitin sulfate C (GalNAc6S-GlcA) and D (GlcNAc6S-GlcA2S), precursor 1 [Golgi apparatus] + PAPS [Golgi apparatus] + 0.00053419 prot_Q9Y2C2 [extracellular] => chondroitin sulfate D (GlcNAc6S-GlcA2S) precursor 2 [Golgi apparatus] + PAP [Golgi apparatus] | several | - | UST | -
(arm) | chondroitin sulfate D (GlcNAc6S-GlcA2S) precursor 2 + UDP-glucuronate => pmet_HMR_7535 | Golgi apparatus | - | CHPF2 or CHPF or CHSY1 | -
(No1) | 5.0875e-08 prot_Q9P2E5 [extracellular] + pmet_HMR_7535 [Golgi apparatus] => chondroitin sulfate D (GlcNAc6S-GlcA2S), precursor 3 [Golgi apparatus] + UDP [Golgi apparatus] | several | - | CHPF2 | -
(arm) | chondroitin sulfate D (GlcNAc6S-GlcA2S), precursor 3 + UDP-N-acetylglucosamine => pmet_HMR_7536 | Golgi apparatus | - | CHPF or CHSY1 or CSGALNACT1 or CSGALNACT2 | -
(No1) | 0.002451 prot_Q8IZ52 [extracellular] + pmet_HMR_7536 [Golgi apparatus] => chondroitin sulfate D (GlcNAc6S-GlcA2S), precursor 4 [Golgi apparatus] + UDP [Golgi apparatus] | several | - | CHPF | -
(arm) | chondroitin sulfate D (GlcNAc6S-GlcA2S), precursor 4 + PAPS => pmet_HMR_7537 | Golgi apparatus | - | CHST3 or CHST7 or CHST15 | -
(No1) | 1.0769 prot_Q7LGC8 [extracellular] + pmet_HMR_7537 [Golgi apparatus] => chondroitin sulfate D (GlcNAc6S-GlcA2S), precursor 5 [Golgi apparatus] + PAP [Golgi apparatus] | several | - | CHST3 | -
(No2) | 1.0769 prot_Q9NS84 [extracellular] + pmet_HMR_7537 [Golgi apparatus] => chondroitin sulfate D (GlcNAc6S-GlcA2S), precursor 5 [Golgi apparatus] + PAP [Golgi apparatus] | several | - | CHST7 | -
(No3) | 0.00053419 prot_Q7LFX5 [extracellular] + pmet_HMR_7537 [Golgi apparatus] => chondroitin sulfate D (GlcNAc6S-GlcA2S), precursor 5 [Golgi apparatus] + PAP [Golgi apparatus] | several | - | CHST15 | -
(No2) | 0.002451 prot_Q86X52 [extracellular] + pmet_HMR_7536 [Golgi apparatus] => chondroitin sulfate D (GlcNAc6S-GlcA2S), precursor 4 [Golgi apparatus] + UDP [Golgi apparatus] | several | - | CHSY1 | -
(No3) | 0.00029869 prot_Q8TDX6 [extracellular] + pmet_HMR_7536 [Golgi apparatus] => chondroitin sulfate D (GlcNAc6S-GlcA2S), precursor 4 [Golgi apparatus] + UDP [Golgi apparatus] | several | - | CSGALNACT1 | -
(No4) | 0.00029869 prot_Q8N6G5 [extracellular] + pmet_HMR_7536 [Golgi apparatus] => chondroitin sulfate D (GlcNAc6S-GlcA2S), precursor 4 [Golgi apparatus] + UDP [Golgi apparatus] | several | - | CSGALNACT2 | -
(No2) | 0.002451 prot_Q8IZ52 [extracellular] + pmet_HMR_7535 [Golgi apparatus] => chondroitin sulfate D (GlcNAc6S-GlcA2S), precursor 3 [Golgi apparatus] + UDP [Golgi apparatus] | several | - | CHPF | -
(No3) | 0.002451 prot_Q86X52 [extracellular] + pmet_HMR_7535 [Golgi apparatus] => chondroitin sulfate D (GlcNAc6S-GlcA2S), precursor 3 [Golgi apparatus] + UDP [Golgi apparatus] | several | - | CHSY1 | -
(No2) | 1.0769 prot_Q9NS84 [extracellular] + pmet_HMR_7519 [Golgi apparatus] => chondroitin sulfate C (GalNAc6S-GlcA) and D (GlcNAc6S-GlcA2S), precursor 1 [Golgi apparatus] + 2 PAP [Golgi apparatus] | several | - | CHST7 | -
(No3) | pmet_HMR_7519 [Golgi apparatus] + 0.00053419 prot_Q7LFX5 [extracellular] => chondroitin sulfate C (GalNAc6S-GlcA) and D (GlcNAc6S-GlcA2S), precursor 1 [Golgi apparatus] + 2 PAP [Golgi apparatus] | several | - | CHST15 | -
(No2) | pmet_HMR_7206 [Golgi apparatus] + 8.0051e-05 prot_Q8N6G5 [extracellular] => chondroitin sulfate precursor (GalNAc-GlcA-(Gal)2-Xyl-L-Ser (protein)) [Golgi apparatus] + UDP [Golgi apparatus] | several | - | CSGALNACT2 | -
(arm) | 3-beta-D-glucuronosyl-3-beta-D-galactosyl-4-beta-D-galactosyl-O-beta-D-xylosylprotein + UDP-N-acetylglucosamine => pmet_HMR_7207 | Golgi apparatus | - | EXTL3 or EXTL2 | -
(No1) | pmet_HMR_7207 [Golgi apparatus] + 0.00029869 prot_O43909 [extracellular] => heparan sulfate, precursor 1 [Golgi apparatus] + UDP [Golgi apparatus] | several | - | EXTL3 | -
(arm) | heparan sulfate, precursor 1 + UDP-glucuronate => pmet_HMR_7208 | Golgi apparatus | - | EXT2 or EXT1 | -
(No1) | pmet_HMR_7208 [Golgi apparatus] + 5.0875e-08 prot_Q93063 [extracellular] => heparan sulfate, precursor 2 [Golgi apparatus] + UDP [Golgi apparatus] | several | - | EXT2 | -
(arm) | heparan sulfate, precursor 2 + UDP-N-acetylglucosamine => pmet_HMR_7209 | Golgi apparatus | - | EXTL3 or EXT2 or EXT1 | -
(No1) | 0.00029869 prot_O43909 [extracellular] + pmet_HMR_7209 [Golgi apparatus] => heparan sulfate, precursor 3 [Golgi apparatus] + UDP [Golgi apparatus] | several | - | EXTL3 | -
(arm) | heparan sulfate, precursor 3 + UDP-glucuronate => pmet_HMR_7210 | Golgi apparatus | - | EXT2 or EXT1 | -
(No1) | 5.0875e-08 prot_Q93063 [extracellular] + pmet_HMR_7210 [Golgi apparatus] => heparan sulfate, precursor 4 [Golgi apparatus] + UDP [Golgi apparatus] | several | - | EXT2 | -
(arm) | heparan sulfate, precursor 4 + UDP-N-acetylglucosamine => pmet_HMR_7211 | Golgi apparatus | - | EXTL3 or EXT2 or EXT1 | -
(No1) | 0.00029869 prot_O43909 [extracellular] + pmet_HMR_7211 [Golgi apparatus] => heparan sulfate, precursor 5 [Golgi apparatus] + UDP [Golgi apparatus] | several | - | EXTL3 | -
(arm) | heparan sulfate, precursor 5 + UDP-glucuronate => pmet_HMR_7212 | Golgi apparatus | - | EXT2 or EXT1 | -
(No1) | 5.0875e-08 prot_Q93063 [extracellular] + pmet_HMR_7212 [Golgi apparatus] => heparan sulfate, precursor 6 [Golgi apparatus] + UDP [Golgi apparatus] | several | - | EXT2 | -
(arm) | heparan sulfate, precursor 6 + UDP-N-acetylglucosamine => pmet_HMR_7213 | Golgi apparatus | - | EXTL3 or EXT2 or EXT1 | -
(No1) | 0.00029869 prot_O43909 [extracellular] + pmet_HMR_7213 [Golgi apparatus] => heparan sulfate, precursor 7 [Golgi apparatus] + UDP [Golgi apparatus] | several | - | EXTL3 | -
(arm) | heparan sulfate, precursor 7 + UDP-glucuronate => pmet_HMR_7214 | Golgi apparatus | - | EXT2 or EXT1 | -
(No1) | 5.0875e-08 prot_Q93063 [extracellular] + pmet_HMR_7214 [Golgi apparatus] => heparan sulfate, precursor 8 [Golgi apparatus] + UDP [Golgi apparatus] | several | - | EXT2 | -
(arm) | heparan sulfate, precursor 8 + UDP-N-acetylglucosamine => pmet_HMR_7215 | Golgi apparatus | - | EXTL3 or EXT2 or EXT1 | -
(No1) | 0.00029869 prot_O43909 [extracellular] + pmet_HMR_7215 [Golgi apparatus] => heparan sulfate, precursor 9 [Golgi apparatus] + UDP [Golgi apparatus] | several | - | EXTL3 | -
(arm) | 4 H2O + heparan sulfate, precursor 9 + 4 PAPS => pmet_HMR_7216 | Golgi apparatus | - | NDST1 or NDST2 | -
(No1) | 8.8113e-05 prot_P52848 [extracellular] + pmet_HMR_7216 [Golgi apparatus] => 4 acetate [Golgi apparatus] + heparan sulfate, precursor 10 [Golgi apparatus] + 4 PAP [Golgi apparatus] | several | - | NDST1 | -
(No1) | heparan sulfate, precursor 10 [Golgi apparatus] + 4.4803e-07 prot_O94923 [extracellular] => heparan sulfate, precursor 11 [Golgi apparatus] | several | - | GLCE | -
(No1) | heparan sulfate, precursor 11 [Golgi apparatus] + 2 PAPS [Golgi apparatus] + 0.00053419 prot_Q7LGA3 [extracellular] => heparan sulfate, precursor 12 [Golgi apparatus] + 2 PAP [Golgi apparatus] | several | - | HS2ST1 | -
(No1) | heparan sulfate, precursor 12 [Golgi apparatus] + 3 PAPS [Golgi apparatus] + 0.00053419 prot_O60243 [extracellular] => heparan sulfate, precursor 13 [Golgi apparatus] + 3 PAP [Golgi apparatus] | several | - | HS6ST1 | -
(No2) | 8.8113e-05 prot_P52849 [extracellular] + pmet_HMR_7216 [Golgi apparatus] => 4 acetate [Golgi apparatus] + heparan sulfate, precursor 10 [Golgi apparatus] + 4 PAP [Golgi apparatus] | several | - | NDST2 | -
(No2) | 0.00029869 prot_Q93063 [extracellular] + pmet_HMR_7215 [Golgi apparatus] => heparan sulfate, precursor 9 [Golgi apparatus] + UDP [Golgi apparatus] | several | - | EXT2 | -
(No3) | 0.00029869 prot_Q16394 [extracellular] + pmet_HMR_7215 [Golgi apparatus] => heparan sulfate, precursor 9 [Golgi apparatus] + UDP [Golgi apparatus] | several | - | EXT1 | -
(No2) | 5.0875e-08 prot_Q16394 [extracellular] + pmet_HMR_7214 [Golgi apparatus] => heparan sulfate, precursor 8 [Golgi apparatus] + UDP [Golgi apparatus] | several | - | EXT1 | -
(No2) | 0.00029869 prot_Q93063 [extracellular] + pmet_HMR_7213 [Golgi apparatus] => heparan sulfate, precursor 7 [Golgi apparatus] + UDP [Golgi apparatus] | several | - | EXT2 | -
(No3) | 0.00029869 prot_Q16394 [extracellular] + pmet_HMR_7213 [Golgi apparatus] => heparan sulfate, precursor 7 [Golgi apparatus] + UDP [Golgi apparatus] | several | - | EXT1 | -
(No2) | 5.0875e-08 prot_Q16394 [extracellular] + pmet_HMR_7212 [Golgi apparatus] => heparan sulfate, precursor 6 [Golgi apparatus] + UDP [Golgi apparatus] | several | - | EXT1 | -
(No2) | 0.00029869 prot_Q93063 [extracellular] + pmet_HMR_7211 [Golgi apparatus] => heparan sulfate, precursor 5 [Golgi apparatus] + UDP [Golgi apparatus] | several | - | EXT2 | -
(No3) | 0.00029869 prot_Q16394 [extracellular] + pmet_HMR_7211 [Golgi apparatus] => heparan sulfate, precursor 5 [Golgi apparatus] + UDP [Golgi apparatus] | several | - | EXT1 | -
(No2) | 5.0875e-08 prot_Q16394 [extracellular] + pmet_HMR_7210 [Golgi apparatus] => heparan sulfate, precursor 4 [Golgi apparatus] + UDP [Golgi apparatus] | several | - | EXT1 | -
(No2) | 0.00029869 prot_Q93063 [extracellular] + pmet_HMR_7209 [Golgi apparatus] => heparan sulfate, precursor 3 [Golgi apparatus] + UDP [Golgi apparatus] | several | - | EXT2 | -
(No3) | 0.00029869 prot_Q16394 [extracellular] + pmet_HMR_7209 [Golgi apparatus] => heparan sulfate, precursor 3 [Golgi apparatus] + UDP [Golgi apparatus] | several | - | EXT1 | -
(No2) | pmet_HMR_7208 [Golgi apparatus] + 5.0875e-08 prot_Q16394 [extracellular] => heparan sulfate, precursor 2 [Golgi apparatus] + UDP [Golgi apparatus] | several | - | EXT1 | -
(No2) | pmet_HMR_7207 [Golgi apparatus] + 0.00029869 prot_Q9UBQ6 [extracellular] => heparan sulfate, precursor 1 [Golgi apparatus] + UDP [Golgi apparatus] | several | - | EXTL2 | -

Genes: XYLT2, B4GALT7, B3GALT6, B3GAT3, CSGALNACT1, CSGALNACT2, EXTL3, EXTL2, EXT2, EXT1, NDST1, NDST2, GLCE, HS2ST1, HS6ST1, CHST12, CHST14, CHST13, CHST7, CHPF2, CHPF, CHSY1, CHST3, CHST15, UST